AGORA2 Streptococcus pyogenes ATCC 10782: Cell wall biosynthesis
Organism: Streptococcus pyogenes ATCC 10782
57 reactions and 21 genes.

1. CDP-glycerol polyglycerophosphate glycerophosphotransferase
   N-Acetyl-beta-D-mannosaminyl-1,4-N-acetyl-D- glucosaminyldiphosphoundecaprenol + 45 CDPglycerol ⇌ 45 CMP + 45 H+ + Prenol-45n teichoic acid  (cytosol)

2. D-alanine-polyphosphoribitol ligase
   45 D-alanine + 45 ATP + Prenol-45n teichoic acid → 45 AMP + 45 H2O + 45 Diphosphate + Prenol-45n teichoic acid-alanine substituted  (cytosol)
   Genes: HMPREF0841_RS05455 and HMPREF0841_RS05465 and HMPREF0841_RS05450 and HMPREF0841_RS05460

3. Teichoic acid D-alanine substituted export
   Peptidoglycan polymer (n-1 subunits) + Prenol-45n teichoic acid-alanine substituted ⇌ glycerol teichoic acid (n=45), linked, D-ala substituted + Undecaprenyl phosphate  (cytosol)

4. UDP-N-acetylglucosamine:undecaprenylphosphate N-acetylglucosamine -1-phosphate transferase, EC 2.7.8.33
   UDP-N-acetyl-alpha-D-glucosamine(2-) + Undecaprenyl phosphate → UMP + Undecaprenyl diphospho N-acetyl-glucosamine  (cytosol)
   Genes: HMPREF0841_RS01715

5. Minor teichoic acid synthesis (n=30)
   H2O + 30 UDP-N-acetyl-D-galactosamine(2-) + 30 UDPglucose ⇌ minor teichoic acid (acetylgalactosamine glucose phosphate, n=30) + 30 UDP + 30 UMP  (cytosol)

6. phospho-N-acetylmuramoyl-pentapeptide-transferase (gamma-glutamate), EC 2.7.8.13
   UDP-N-acetylmuramoyl-L-alanyl-gamma-D-glutamyl-L-lysyl-D-alanyl-D-alanine + Undecaprenyl phosphate → Undecaprenyl-diphospho-N-acetylmuramoyl-L-alanyl-gamma-D-glutamyl-L-lysyl-D-alanyl-D-alanine + UMP  (cytosol)
   Genes: HMPREF0841_RS06540

7. UDP-N-acetylglucosamine-N-acetylmuramyl-(pentapeptide)pyrophosphoryl-undecaprenol N-acetylglucosamine transferase, EC 2.4.1.227
   Undecaprenyl-diphospho-N-acetylmuramoyl-L-alanyl-gamma-D-glutamyl-L-lysyl-D-alanyl-D-alanine + UDP-N-acetyl-alpha-D-glucosamine(2-) → H+ + Undecaprenyl-diphospho-N-acetylmuramoyl-(N-acetylglucosamine)-L-alanyl-gamma-D-glutamyl-L-lysyl-D-alanyl-D-alanine + UDP  (cytosol)
   Genes: HMPREF0841_RS06040

8. glutamine synthetase (uaaGgla), EC 6.3.1.2
   ATP + Ammonium + Undecaprenyl-diphospho-N-acetylmuramoyl-(N-acetylglucosamine)-L-alanyl-gamma-D-glutamyl-L-lysyl-D-alanyl-D-alanine → ADP + H+ + phosphate + Undecaprenyl-diphospho-N-acetylmuramoyl-(N-acetylglucosamine)-L-alanyl-D-isoglutaminyl-L-lysyl-D-alanyl-D-alanine  (cytosol)
   Genes: HMPREF0841_RS07655

9. phospho-N-acetylmuramoyl-pentapeptide-transferase (meso-2,6-diaminopimelate), EC 2.7.8.13
   Undecaprenyl phosphate + UDP-N-acetylmuramoyl-L-alanyl-D-glutamyl-meso-2,6-diaminopimeloyl-D-alanyl-D-alanine → Undecaprenyl-diphospho-N-acetylmuramoyl-L-alanyl-D-glutamyl-meso-2,6-diaminopimeloyl-D-alanyl-D-alanine + UMP  (cytosol)
   Genes: HMPREF0841_RS06540

10. UDP-N-acetylglucosamine-N-acetylmuramyl-(pentapeptide)pyrophosphoryl-undecaprenol N-acetylglucosamine transferase, EC 2.4.1.227
   UDP-N-acetyl-alpha-D-glucosamine(2-) + Undecaprenyl-diphospho-N-acetylmuramoyl-L-alanyl-D-glutamyl-meso-2,6-diaminopimeloyl-D-alanyl-D-alanine → H+ + Undecaprenyl-diphospho-N-acetylmuramoyl-(N-acetylglucosamine)-L-ala-D-glu-meso-2,6-diaminopimeloyl-D-ala-D-ala + UDP  (cytosol)
   Genes: HMPREF0841_RS06040

11. glutamine synthetase (uaagmda), EC 6.3.1.2
   ATP + Ammonium + Undecaprenyl-diphospho-N-acetylmuramoyl-(N-acetylglucosamine)-L-ala-D-glu-meso-2,6-diaminopimeloyl-D-ala-D-ala → ADP + H+ + phosphate + Undecaprenyl-diphospho-N-acetylmuramoyl-(N-acetylglucosamine)-L-alanyl-D-glutaminyl-meso-2,6-diaminopimeloyl-D-alanyl-D-alanine  (cytosol)
   Genes: HMPREF0841_RS07655

12. Peptidoglycan subunit synthesis
   Peptidoglycan polymer (n-1 subunits) + H+ + Undecaprenyl-diphospho-N-acetylmuramoyl-(N-acetylglucosamine)-L-ala-D-glu-meso-2,6-diaminopimeloyl-D-ala-D-ala → Peptidoglycan polymer (n subunits) + CO2 + Undecaprenyl diphosphate  (cytosol)
   Genes: HMPREF0841_RS00830 or HMPREF0841_RS06490 or HMPREF0841_RS08295

13. undecaprenyl-diphosphatase, EC 3.6.1.27
   H2O + Undecaprenyl diphosphate → H+ + phosphate + Undecaprenyl phosphate  (cytosol)
   Genes: HMPREF0841_RS01705

14. Teichoic acid glucose substituted export
   Peptidoglycan polymer (n-1 subunits) + Prenol-45n teichoic acid-glucose substituted ⇌ glycerol teichoic acid (n=45), linked, glucose substituted + Undecaprenyl phosphate  (cytosol)

15. Teichoic acid unsubstituted export
   Peptidoglycan polymer (n-1 subunits) + Prenol-45n teichoic acid ⇌ glycerol teichoic acid (n=45), linked, unsubstituted + Undecaprenyl phosphate  (cytosol)

16. Polyglycerol-phosphate alpha-glucosyltransferase
   Prenol-45n teichoic acid + 45 UDPglucose ⇌ 45 H+ + Prenol-45n teichoic acid-glucose substituted + 45 UDP  (cytosol)

17. glucosamine-1-phosphate N-acetyltransferase, EC 2.3.1.157
   Acetyl-CoA + D-Glucosamine 1-phosphate → N-Acetyl-D-glucosamine 1-phosphate + CoA + H+  (cytosol)
   Genes: HMPREF0841_RS02230 and HMPREF0841_RS02230

18. glutamine synthetase (uaaAgld), EC 6.3.1.2
   ATP + Ammonium + Undecaprenyl-diphospho-N-acetylmuramoyl-(N-acetylglucosamine)-L-alanyl-D-glutamyl-L-lysyl-D-alanyl-D-alanine → ADP + H+ + phosphate + Undecaprenyl-diphospho-N-acetylmuramoyl-(N-acetylglucosamine)-L-alanyl-D-glutaminyl-L-lysyl-D-alanyl-D-alanine  (cytosol)
   Genes: HMPREF0841_RS07655

19. Hexadecanoyl(palmitoyl)-glycerol-3-phosphate O-acyltransferase
   Glycerol 3-phosphate + fa6coa,Iso-C16:0 CoA Isohexadecanoyl-CoA ⇌ 1-hexadecanoyl-sn-glycerol 3-phosphate + CoA  (cytosol)
   Genes: HMPREF0841_RS00515 and HMPREF0841_RS03985

20. isoheptadecanoyl-UDP-glucosyltransferase (monoglucosyl)
   1,2-Diisoheptadecanoyl-sn-glycerol + UDPglucose ⇌ H+ + Monoglucosyl-1,2 diisoheptadecanoylglycerol + UDP  (cytosol)

21. isoheptadecanoyl-UDP-glucosyltransferase (diglucosyl)
   Monoglucosyl-1,2 diisoheptadecanoylglycerol + UDPglucose ⇌ Diglucosyl-1,2 diisoheptadecanoylglycerol + H+ + UDP  (cytosol)

22. isoheptadecanoyl-lipoteichoic acid synthesis (n=24), linked, unsubstituted, EC 2.7.8.12
   24 CDPglycerol + Diglucosyl-1,2 diisoheptadecanoylglycerol ⇌ 24 CMP + 24 H+ + Isoheptadecanoyllipoteichoic acid (n=24), linked, unsubstituted  (cytosol)

23. Isoheptadecanoyl-lipoteichoic acid synthesis n=24 linked glucose substituted
   Isoheptadecanoyllipoteichoic acid (n=24), linked, unsubstituted + 24 UDPglucose ⇌ 24 H+ + Isoheptadecanoyllipoteichoic acid (n=24), linked, glucose substituted + 24 UDP  (cytosol)

24. Isoheptadecanoyl-lipoteichoic acid synthesis n=24 unlinked D-alanine substituted
   24 D-alanine + 24 ATP + Isoheptadecanoyllipoteichoic acid (n=24), linked, unsubstituted → 24 AMP + 24 H2O + Isoheptadecanoyllipoteichoic acid (n=24), linked, D-alanine substituted + 24 Diphosphate  (cytosol)
   Genes: HMPREF0841_RS05450

25. isoheptadecanoyl-lipoteichoic acid synthesis (n=24), linked, N-acetylglucosamine substituted, EC 2.7.8.-
   Isoheptadecanoyllipoteichoic acid (n=24), linked, unsubstituted + 24 UDP-N-acetyl-alpha-D-glucosamine(2-) ⇌ 24 H+ + Isoheptadecanoyllipoteichoic acid (n=24), linked, N-acetyl-D-glucosamine + 24 UDP  (cytosol)
   Genes: HMPREF0841_RS01715

26. phosphoglucosamine mutase, EC 5.4.2.10
   D-Glucosamine 1-phosphate ⇌ D-Glucosamine 6-phosphate  (cytosol)
   Genes: HMPREF0841_RS04240

27. Stearoyl-glycerol-3-phosphate O-acyltransferase
   Glycerol 3-phosphate + Stearoyl-CoA (n-C18:0CoA) → 1-octadecanoyl-sn-glycerol 3-phosphate + CoA  (cytosol)
   Genes: HMPREF0841_RS03985 and HMPREF0841_RS00515

28. Stearoyl-UDP-glucosyltransferase monoglucosyl
   1,2-Diacyl-sn-glycerol (dioctadecanoyl, n-C18:0) + UDPglucose → H+ + Monoglucosyl-1,2 distearoylglycerol + UDP  (cytosol)

29. Stearoyl-UDP-glucosyltransferase diglucosyl
   Monoglucosyl-1,2 distearoylglycerol + UDPglucose → Diglucosyl-1,2 distearoylglycerol + H+ + UDP  (cytosol)

30. stearoyl-lipoteichoic acid synthesis (n=24), linked, unsubstituted, EC 2.7.8.12
   24 CDPglycerol + Diglucosyl-1,2 distearoylglycerol ⇌ 24 CMP + 24 H+ + Stearoyllipoteichoic acid (n=24), linked, unsubstituted  (cytosol)

31. Stearoyl-lipoteichoic acsd synthesis n=24 linked glucose substituted
   Stearoyllipoteichoic acid (n=24), linked, unsubstituted + 24 UDPglucose ⇌ 24 H+ + Stearoyllipoteichoic acid (n=24), linked, glucose substituted + 24 UDP  (cytosol)

32. Stearoyl-lipoteichoic acid synthesis n=24 unlinked D-alanine substituted
   24 D-alanine + 24 ATP + Stearoyllipoteichoic acid (n=24), linked, unsubstituted → 24 AMP + 24 H2O + 24 Diphosphate + Stearoyllipoteichoic acid (n=24), linked, D-alanine substituted  (cytosol)
   Genes: HMPREF0841_RS05450

33. stearoyl-lipoteichoic acid synthesis (n=24), linked, N-acetylglucosamine substituted, EC 2.7.8.-
   Stearoyllipoteichoic acid (n=24), linked, unsubstituted + 24 UDP-N-acetyl-alpha-D-glucosamine(2-) ⇌ 24 H+ + Stearoyllipoteichoic acid (n=24), linked, N-acetyl-D-glucosamine + 24 UDP  (cytosol)
   Genes: HMPREF0841_RS01715

34. Tetradecanoyl-CoA(myristoyl)-glycerol-3-phosphate O-acyltransferase
   Glycerol 3-phosphate + Tetradecanoyl-CoA (n-C14:0CoA) ⇌ 1-tetradecanoyl-sn-glycerol 3-phosphate + CoA  (cytosol)
   Genes: HMPREF0841_RS00515 and HMPREF0841_RS03985

35. DTDP-4-Dehydrorhamnose 3, 5-Epimerase, EC 5.1.3.13
   dTDP-4-dehydro-6-deoxy-alpha-D-glucose(2-) → dTDP-4-dehydro-6-deoxy-L-mannose(2-)  (cytosol)
   Genes: HMPREF0841_RS04115

36. anteisoheptadecanoyl-lipoteichoic acid synthesis (n=24), linked, unsubstituted, EC 2.7.8.12
   24 CDPglycerol + Diglucosyl-1,2 dianteisoheptadecanoylglycerol ⇌ Anteisoheptadecanoyllipoteichoic acid (n=24), linked, unsubstituted + 24 CMP + 24 H+  (cytosol)

37. Anteisoheptadecanoyl-lipoteichoic acid synthesis n=24 linked glucose substituted
   Anteisoheptadecanoyllipoteichoic acid (n=24), linked, unsubstituted + 24 UDPglucose ⇌ Anteisoheptadecanoyllipoteichoic acid (n=24), linked, glucose substituted + 24 H+ + 24 UDP  (cytosol)

38. Anteisoheptadecanoyl-lipoteichoic acid synthesis n=24 unlinked D-alanine substituted
   Anteisoheptadecanoyllipoteichoic acid (n=24), linked, unsubstituted + 24 D-alanine + 24 ATP → Anteisoheptadecanoyllipoteichoic acid (n=24), linked, D-alanine substituted + 24 AMP + 24 H2O + 24 Diphosphate  (cytosol)
   Genes: HMPREF0841_RS05450

39. anteisoheptadecanoyl-lipoteichoic acid synthesis (n=24), linked, N-acetylglucosamine substituted, EC 2.7.8.-
   Anteisoheptadecanoyllipoteichoic acid (n=24), linked, unsubstituted + 24 UDP-N-acetyl-alpha-D-glucosamine(2-) ⇌ Anteisoheptadecanoyllipoteichoic acid (n=24), linked, N-acetyl-D-glucosamine + 24 H+ + 24 UDP  (cytosol)
   Genes: HMPREF0841_RS01715

40. Myristoyl-lipoteichoic acid synthesis n=24 unlinked D-alanine substituted
   24 D-alanine + 24 ATP + Myristoyllipoteichoic acid (n=24), linked, unsubstituted → 24 AMP + 24 H2O + Myristoyllipoteichoic acid (n=24), linked, D-alanine substituted + 24 Diphosphate  (cytosol)
   Genes: HMPREF0841_RS05450

41. Palmitoyl-lipoteichoic acid synthesis n=24 unlinked D-alanine substituted
   24 D-alanine + 24 ATP + Palmitoyllipoteichoic acid (n=24), linked, unsubstituted → 24 AMP + 24 H2O + Palmitoyllipoteichoic acid (n=24), linked, D-alanine substituted + 24 Diphosphate  (cytosol)
   Genes: HMPREF0841_RS05450

42. Anteisopentadecanoyl-lipoteichoic acid synthesis n=24 unlinked D-alanine substituted
   Anteisopentadecanoyllipoteichoic acid (n=24), linked, unsubstituted + 24 D-alanine + 24 ATP → Anteisopentadecanoyllipoteichoic acid (n=24), linked, D-alanine substituted + 24 AMP + 24 H2O + 24 Diphosphate  (cytosol)
   Genes: HMPREF0841_RS05450

43. Isotetradecanoyl-lipoteichoic acid synthesis n=24 unlinked D-alanine substituted
   24 D-alanine + 24 ATP + Isotetradecanoyllipoteichoic acid (n=24), linked, unsubstituted → 24 AMP + 24 H2O + Isotetradecanoyllipoteichoic acid (n=24), linked, D-alanine substituted + 24 Diphosphate  (cytosol)
   Genes: HMPREF0841_RS05450

44. Isopentadecanoyl-lipoteichoic acid synthesis n=24 unlinked D-alanine substituted
   24 D-alanine + 24 ATP + Isopentadecanoyllipoteichoic acid (n=24), linked, unsubstituted → 24 AMP + 24 H2O + Isopentadecanoyllipoteichoic acid (n=24), linked, D-alanine substituted + 24 Diphosphate  (cytosol)
   Genes: HMPREF0841_RS05450

45. Isohexadecanoyl-lipoteichoic acid synthesis n=24 unlinked D-alanine substituted
   24 D-alanine + 24 ATP + Isohexadecanoyllipoteichoic acid (n=24), linked, unsubstituted → 24 AMP + 24 H2O + Isohexadecanoyllipoteichoic acid (n=24), linked, D-alanine substituted + 24 Diphosphate  (cytosol)
   Genes: HMPREF0841_RS05450

46. myristoyl-lipoteichoic acid synthesis (n=24), linked, N-acetylglucosamine substituted, EC 2.7.8.-
   Myristoyllipoteichoic acid (n=24), linked, unsubstituted + 24 UDP-N-acetyl-alpha-D-glucosamine(2-) ⇌ 24 H+ + Myristoyllipoteichoic acid (n=24), linked, N-acetyl-D-glucosamine + 24 UDP  (cytosol)
   Genes: HMPREF0841_RS01715

47. palmitoyl-lipoteichoic acid synthesis (n=24), linked, N-acetylglucosamine substituted, EC 2.7.8.-
   Palmitoyllipoteichoic acid (n=24), linked, unsubstituted + 24 UDP-N-acetyl-alpha-D-glucosamine(2-) ⇌ 24 H+ + Palmitoyllipoteichoic acid (n=24), linked, N-acetyl-D-glucosamine + 24 UDP  (cytosol)
   Genes: HMPREF0841_RS01715

48. anteisopentadecanoyl-lipoteichoic acid synthesis (n=24), linked, N-acetylglucosamine substituted, EC 2.7.8.-
   Anteisopentadecanoyllipoteichoic acid (n=24), linked, unsubstituted + 24 UDP-N-acetyl-alpha-D-glucosamine(2-) ⇌ Anteisopentadecanoyllipoteichoic acid (n=24), linked, N-acetyl-D-glucosamine + 24 H+ + 24 UDP  (cytosol)
   Genes: HMPREF0841_RS01715

49. isotetradecanoyl-lipoteichoic acid synthesis (n=24), linked, N-acetylglucosamine substituted, EC 2.7.8.-
   Isotetradecanoyllipoteichoic acid (n=24), linked, unsubstituted + 24 UDP-N-acetyl-alpha-D-glucosamine(2-) ⇌ 24 H+ + Isotetradecanoyllipoteichoic acid (n=24), linked, N-acetyl-D-glucosamine + 24 UDP  (cytosol)
   Genes: HMPREF0841_RS01715

50. isopentadecanoyl-lipoteichoic acid synthesis (n=24), linked, N-acetylglucosamine substituted, EC 2.7.8.-
   Isopentadecanoyllipoteichoic acid (n=24), linked, unsubstituted + 24 UDP-N-acetyl-alpha-D-glucosamine(2-) ⇌ 24 H+ + Isopentadecanoyllipoteichoic acid (n=24), linked, N-acetyl-D-glucosamine + 24 UDP  (cytosol)
   Genes: HMPREF0841_RS01715

51. isohexadecanoyl-lipoteichoic acid synthesis (n=24), linked, N-acetylglucosamine substituted, EC 2.7.8.-
   Isohexadecanoyllipoteichoic acid (n=24), linked, unsubstituted + 24 UDP-N-acetyl-alpha-D-glucosamine(2-) ⇌ 24 H+ + Isohexadecanoyllipoteichoic acid (n=24), linked, N-acetyl-D-glucosamine + 24 UDP  (cytosol)
   Genes: HMPREF0841_RS01715

52. UDP-N-acetylenolpyruvoylglucosamine reductase, EC 1.1.1.158
   H+ + NADPH + UDP-N-acetyl-3-O-(1-carboxyvinyl)-D-glucosamine → NADP+ + UDP-N-acetylmuramate  (cytosol)
   Genes: HMPREF0841_RS04465

53. UDP-N-acetylmuramoyl-L-alanine synthetase, EC 6.3.2.8
   L-alanine + ATP + UDP-N-acetylmuramate → ADP + H+ + phosphate + UDP-N-acetylmuramoyl-L-alanine  (cytosol)
   Genes: HMPREF0841_RS01930

54. UDP-N-acetylmuramoyl-L-alanyl-D-glutamate synthetase, EC 6.3.2.9
   ATP + D-Glutamate + UDP-N-acetylmuramoyl-L-alanine → ADP + H+ + phosphate + UDP-N-acetylmuramoyl-L-alanyl-D-glutamate  (cytosol)
   Genes: HMPREF0841_RS06045

55. UDP-N-acetylmuramoyl-L-alanyl-D-glutamyl-meso-2,6-diaminopimelate synthetase, EC 6.3.2.13
   meso-2,6-Diaminoheptanedioate + ATP + UDP-N-acetylmuramoyl-L-alanyl-D-glutamate → ADP + H+ + phosphate + UDP-N-acetylmuramoyl-L-alanyl-D-gamma-glutamyl-meso-2,6-diaminopimelate  (cytosol)

56. UDP-N-acetylmuramoyl-L-alanyl-D-glutamyl-meso-2,6-diaminopimeloyl-D-alanyl-D-alanine synthetase, EC 6.3.2.15
   D-Alanyl-D-alanine + ATP + UDP-N-acetylmuramoyl-L-alanyl-D-gamma-glutamyl-meso-2,6-diaminopimelate → ADP + H+ + phosphate + UDP-N-acetylmuramoyl-L-alanyl-D-glutamyl-meso-2,6-diaminopimeloyl-D-alanyl-D-alanine  (cytosol)

57. Undecaprenyl diphosphate synthase, EC 2.5.1.31
   Farnesyl diphosphate + 8 Isopentenyl diphosphate → 8 Diphosphate + Undecaprenyl diphosphate  (cytosol)
   Genes: HMPREF0841_RS07995

Genes: HMPREF0841_RS01715, HMPREF0841_RS05455, HMPREF0841_RS05465, HMPREF0841_RS05450, HMPREF0841_RS05460, HMPREF0841_RS02230, HMPREF0841_RS07655, HMPREF0841_RS00515, HMPREF0841_RS03985, HMPREF0841_RS06540, HMPREF0841_RS00830, HMPREF0841_RS06490, HMPREF0841_RS08295, HMPREF0841_RS04240, HMPREF0841_RS04115, HMPREF0841_RS06040, HMPREF0841_RS06045, HMPREF0841_RS01930, HMPREF0841_RS04465, HMPREF0841_RS01705, HMPREF0841_RS07995